A KEGG organism pathway
Organism: Nostoc sp. PCC 7107 (Prokaryotes > Bacteria > Cyanobacteriota > Nostoc)
Projected from a reference pathway through KEGG orthologs, so not all of it need apply to this organism.

[Reactions]
- L-Glutamate => L-Glutamyl-tRNA(Glu). tRNA(Glu) + L-Glutamate + ATP <=> L-Glutamyl-tRNA(Glu) + Diphosphate + AMP (R05578, EC 6.1.1.17). Catalysed by glutamyl-tRNA synthetase: Nos7107_2629.

[Other genes on the map]
- Nos7107_R0004: tRNA-Ala [K14218]
- Nos7107_R0011: tRNA-Ala [K14218]
- Nos7107_R0015: tRNA-Ala [K14218]
- Nos7107_R0028: tRNA-Ala [K14218]
- Nos7107_R0031: tRNA-Ala [K14218]
- Nos7107_R0034: tRNA-Ala [K14218]
- Nos7107_R0040: tRNA-Ala [K14218]
- Nos7107_R0001: tRNA-Arg [K14219]
- Nos7107_R0024: tRNA-Arg [K14219]
- Nos7107_R0036: tRNA-Arg [K14219]
- Nos7107_R0041: tRNA-Arg [K14219]
- Nos7107_R0055: tRNA-Arg [K14219]
- Nos7107_R0078: tRNA-Arg [K14219]
- Nos7107_R0053: tRNA-Asn [K14220]
- Nos7107_R0075: tRNA-Asn [K14220]
- Nos7107_R0035: tRNA-Asp [K14221]
- Nos7107_R0062: tRNA-Asp [K14221]
- Nos7107_R0023: tRNA-Cys [K14222]
- Nos7107_R0061: tRNA-Cys [K14222]
- Nos7107_R0017: tRNA-Gln [K14223]
- Nos7107_R0051: tRNA-Gln [K14223]
- Nos7107_R0052: tRNA-Gln [K14223]
- Nos7107_R0058: tRNA-Glu [K14224]
- Nos7107_R0063: tRNA-Glu [K14224]
- Nos7107_R0064: tRNA-Glu [K14224]
- Nos7107_R0014: tRNA-Gly [K14225]
- Nos7107_R0043: tRNA-Gly [K14225]
- Nos7107_R0065: tRNA-Gly [K14225]
- Nos7107_R0073: tRNA-Gly [K14225]
- Nos7107_R0037: tRNA-His [K14226]
- Nos7107_R0039: tRNA-His [K14226]
- Nos7107_R0003: tRNA-Ile [K14227]
- Nos7107_R0012: tRNA-Ile [K14227]
- Nos7107_R0032: tRNA-Ile [K14227]
- Nos7107_R0022: tRNA-Leu [K14228]
- Nos7107_R0045: tRNA-Leu [K14228]
- Nos7107_R0046: tRNA-Leu [K14228]
- Nos7107_R0047: tRNA-Leu [K14228]
- Nos7107_R0049: tRNA-Leu [K14228]
- Nos7107_R0050: tRNA-Leu [K14228]
- Nos7107_R0081: tRNA-Leu [K14228]
- Nos7107_R0083: tRNA-Leu [K14228]
- Nos7107_R0084: tRNA-Leu [K14228]
- Nos7107_R0090: tRNA-Leu [K14228]
- Nos7107_R0007: tRNA-Lys [K14229]
- Nos7107_R0038: tRNA-Lys [K14229]
- Nos7107_R0087: tRNA-Lys [K14229]
- Nos7107_R0008: tRNA-Met [K14230]
- Nos7107_R0018: tRNA-Met [K14230]
- Nos7107_R0060: tRNA-Met [K14230]
- Nos7107_R0069: tRNA-Met [K14230]
- Nos7107_R0092: tRNA-Met [K14230]
- Nos7107_R0021: tRNA-Phe [K14231]
- Nos7107_R0054: tRNA-Phe [K14231]
- Nos7107_R0020: tRNA-Pro [K14232]
- Nos7107_R0048: tRNA-Pro [K14232]
- Nos7107_R0066: tRNA-Pro [K14232]
- Nos7107_R0082: tRNA-Pro [K14232]
- Nos7107_R0056: tRNA-Ser [K14233]
- Nos7107_R0070: tRNA-Ser [K14233]
- Nos7107_R0079: tRNA-Ser [K14233]
- Nos7107_R0086: tRNA-Ser [K14233]
- Nos7107_R0088: tRNA-Ser [K14233]
- Nos7107_R0089: tRNA-Ser [K14233]
- Nos7107_R0044: tRNA-Thr [K14234]
- Nos7107_R0071: tRNA-Thr [K14234]
- Nos7107_R0076: tRNA-Thr [K14234]
- Nos7107_R0085: tRNA-Thr [K14234]
- Nos7107_R0059: tRNA-Trp [K14235]
- Nos7107_R0077: tRNA-Trp [K14235]
- Nos7107_R0057: tRNA-Tyr [K14236]
- Nos7107_R0072: tRNA-Tyr [K14236]
- Nos7107_R0093: tRNA-Tyr [K14236]
- Nos7107_R0042: tRNA-Val [K14237]
- Nos7107_R0068: tRNA-Val [K14237]
- Nos7107_R0080: tRNA-Val [K14237]
- Nos7107_0219: aspartyl/glutamyl-tRNA(Asn/Gln) amidotransferase subunit
- Nos7107_1968: aspartyl/glutamyl-tRNA(Asn/Gln) amidotransferase subunit
- Nos7107_1669: aspartyl/glutamyl-tRNA(Asn/Gln) amidotransferase subunit

Name of this pathway: Aminoacyl-tRNA biosynthesis - Nostoc sp. PCC 7107
KEGG pathway nos00970
Class: Genetic Information Processing > Translation
